methylerythritol phosphate pathway I in an organism or community that the file does not name
Subsystem of Leptolyngbya_sp.O-77 (paromita98/RECONSTRUCTION-OF-GENOME-SCALE-METABOLIC-MODEL), a genome-scale metabolic model of an organism or community that the file does not name. It holds 13 reactions and 8 genes.

reaction | equation | compartment | EC | gene rule | PMID
rxn03907_c0: CTP: 2-C-Methyl-D-erythritol 4-phosphate cytidylyltransferase | CTP + 2-C-methyl-D-erythritol4-phosphate <=> PPi + 4--cytidine5-diphospho-2-C-methyl-D-erythritol | cytosol | 2.7.7.60 | NZ_AP017367_1_361205_360531 | -
rxn03908_c0: ATP:4-(Cytidine 5'-diphospho)-2-C-methyl-D-erythritol 2-phosphotransferase | ATP + 4--cytidine5-diphospho-2-C-methyl-D-erythritol => H+ + ADP + 2-phospho-4--cytidine5-diphospho-2-C-methyl-D-erythritol | cytosol | 2.7.1.148 | NZ_AP017367_1_4210792_4209857 | -
rxn03910_c0: 2-Phospho-4-(cytidine 5'-diphospho)-2-C-methyl-D-erythritol CMP-lyase (cyclizing) | 2-phospho-4--cytidine5-diphospho-2-C-methyl-D-erythritol => CMP + 2-C-methyl-D-erythritol2-4-cyclodiphosphate | cytosol | 4.6.1.12 | NZ_AP017367_1_3099667_3099203 | -
rxn05293_c0: 2C-methyl-D-erythritol 2,4 cyclodiphosphate dehydratase | H+ + NADH + 2-C-methyl-D-erythritol2-4-cyclodiphosphate => H2O + NAD + 1-Hydroxy-2-methyl-2-butenyl 4-diphosphate | cytosol | 1.17.7.3 | NZ_AP017367_1_1783395_1784621 | -
rxn04113_c0: isopentenyl-diphosphate:NAD(P)+ oxidoreductase | H+ + NADPH + 1-Hydroxy-2-methyl-2-butenyl 4-diphosphate => H2O + NADP + Isopentenyldiphosphate | cytosol | 1.17.7.4, 1.17.1.2 | NZ_AP017367_1_419382_418192 | -
rxn00830_c0: Isopentenyl-diphosphate delta3-delta2-isomerase | Isopentenyldiphosphate <=> DMAPP | cytosol | 5.3.3.2 | NZ_AP017367_1_1048203_1049228 | -
rxn08352_c0: 1-hydroxy-2-methyl-2-(E)-butenyl 4-diphosphate reductase (dmpp) | H2O + NAD + DMAPP => H+ + NADH + 1-Hydroxy-2-methyl-2-butenyl 4-diphosphate | cytosol | 1.17.7.4, 1.17.1.2 | NZ_AP017367_1_419382_418192 | -
rxn04996_c0: dimethyallyl diphosphate:NADP+ oxidoreductase | H+ + NADPH + 1-Hydroxy-2-methyl-2-butenyl 4-diphosphate => H2O + NADP + DMAPP | cytosol | 1.17.7.4, 1.17.1.2 | NZ_AP017367_1_419382_418192 | -
rxn08756_c0: isopentenyl-diphosphate:NAD+ oxidoreductase | H+ + NADH + 1-Hydroxy-2-methyl-2-butenyl 4-diphosphate => H2O + NAD + Isopentenyldiphosphate | cytosol | 1.17.7.4, 1.17.1.2 | NZ_AP017367_1_419382_418192 | -
rxn26477_c0: (E)-4-hydroxy-3-methylbut-2-enyl-diphosphate synthase | 2 H+ + 2-C-methyl-D-erythritol2-4-cyclodiphosphate + 2 Reducedferredoxin => H2O + 1-Hydroxy-2-methyl-2-butenyl 4-diphosphate + 2 Oxidizedferredoxin | cytosol | 1.17.7.1, 1.17.4.3 | NZ_AP017367_1_1783395_1784621 | -
rxn03909_c0: 1-Deoxy-D-xylulose-5-phosphate pyruvate-lyase (carboxylating) | H+ + Pyruvate + Glyceraldehyde3-phosphate => CO2 + 1-deoxy-D-xylulose5-phosphate | cytosol | 2.2.1.7, 4.1.3.37 | NZ_AP017367_1_4506816_4508633 | -
rxn03958_c0: 1-Deoxy-D-xylulose-5-phosphate isomeroreductase | NADP + 2-C-methyl-D-erythritol4-phosphate <=> H+ + NADPH + 1-deoxy-D-xylulose5-phosphate | cytosol | 1.1.1.267 | NZ_AP017367_1_530983_529835 | -
rxn13773_c0: Isopentenyl phosphate isomerase | Isopentenyl phosphate <=> DMAP | cytosol | 5.3.3.2 | NZ_AP017367_1_1048203_1049228 | -